Pathway: 2-Oxocarboxylic acid metabolism - Yersinia rohdei
KEGG pathway yro01210
Organism: Yersinia rohdei (Prokaryotes > Bacteria > Enterobacteria > Yersinia)
Derived from the reference map by orthology, which does not show that the pathway is active here.
Class: Pathway map

## Valine/isoleucine biosynthesis, pyruvate => valine / 2-oxobutanoate => isoleucine (module M00019, complete in this genome)
1. Pyruvate => (S)-2-Acetolactate. (S)-2-Acetolactate + CO2 <=> 2 Pyruvate (R00226, EC 2.2.1.6). Catalysed by acetolactate synthase I/II/III large subunit: CH64_1866, ilvB (CH64_2739), ilvB (CH64_3276), ilvB (CH64_601); acetolactate synthase I/III small subunit: ilvN (CH64_3277), ilvN (CH64_602); acetolactate synthase II small subunit: ilvM (CH64_2740).
2. (S)-2-Acetolactate <=> 3-Hydroxy-3-methyl-2-oxobutanoic acid (R05071, EC 1.1.1.86). Catalysed by ketol-acid reductoisomerase: ilvC (CH64_2745).
3. 3-Hydroxy-3-methyl-2-oxobutanoic acid => (R)-2,3-Dihydroxy-3-methylbutanoate. (R)-2,3-Dihydroxy-3-methylbutanoate + NADP+ <=> 3-Hydroxy-3-methyl-2-oxobutanoic acid + NADPH + H+ (R04440, EC 1.1.1.86). Catalysed by ketol-acid reductoisomerase: ilvC.
- Alternative to steps 2-3: (S)-2-Acetolactate => (R)-2,3-Dihydroxy-3-methylbutanoate. (R)-2,3-Dihydroxy-3-methylbutanoate + NADP+ <=> (S)-2-Acetolactate + NADPH + H+ (R04439, EC 1.1.1.86). Catalysed by ketol-acid reductoisomerase: ilvC.
4. (R)-2,3-Dihydroxy-3-methylbutanoate => 3-Methyl-2-oxobutanoic acid. (R)-2,3-Dihydroxy-3-methylbutanoate <=> 3-Methyl-2-oxobutanoic acid + H2O (R04441, EC 4.2.1.9). Catalysed by dihydroxy-acid dehydratase: ilvD (CH64_2742).
5. 3-Methyl-2-oxobutanoic acid <=> L-Valine. L-Valine + 2-Oxoglutarate <=> 3-Methyl-2-oxobutanoic acid + L-Glutamate (R01214, EC 2.6.1.42). Catalysed by branched-chain amino acid aminotransferase: ilvE (CH64_2741).
6. New starting compound: 2-Oxobutanoate => (S)-2-Aceto-2-hydroxybutanoate. Pyruvate + 2-Oxobutanoate <=> (S)-2-Aceto-2-hydroxybutanoate + CO2 (R08648, EC 2.2.1.6). Catalysed by acetolactate synthase I/II/III large subunit: CH64_1866, ilvB; acetolactate synthase I/III small subunit: ilvN; acetolactate synthase II small subunit: ilvM.
7. (S)-2-Aceto-2-hydroxybutanoate <=> (R)-3-Hydroxy-3-methyl-2-oxopentanoate (R05069, EC 1.1.1.86). Catalysed by ketol-acid reductoisomerase: ilvC.
8. (R)-3-Hydroxy-3-methyl-2-oxopentanoate => (R)-2,3-Dihydroxy-3-methylpentanoate. (R)-2,3-Dihydroxy-3-methylpentanoate + NADP+ <=> (R)-3-Hydroxy-3-methyl-2-oxopentanoate + NADPH + H+ (R05068, EC 1.1.1.86). Catalysed by ketol-acid reductoisomerase: ilvC.
9. (R)-2,3-Dihydroxy-3-methylpentanoate => (S)-3-Methyl-2-oxopentanoic acid. (R)-2,3-Dihydroxy-3-methylpentanoate <=> (S)-3-Methyl-2-oxopentanoic acid + H2O (R05070, EC 4.2.1.9). Catalysed by dihydroxy-acid dehydratase: ilvD.
10. (S)-3-Methyl-2-oxopentanoic acid <=> L-Isoleucine. L-Isoleucine + 2-Oxoglutarate <=> (S)-3-Methyl-2-oxopentanoic acid + L-Glutamate (R02199, EC 2.6.1.42). Catalysed by branched-chain amino acid aminotransferase: ilvE.

## Citrate cycle, first carbon oxidation, oxaloacetate => 2-oxoglutarate (module M00010, complete in this genome)
1. Oxaloacetate + Acetyl-CoA => Citrate. Citrate + CoA <=> Acetyl-CoA + H2O + Oxaloacetate (R00351, EC 2.3.3.1). Catalysed by citrate synthase: gltA (CH64_3781).
2. Citrate => Isocitrate. Citrate <=> cis-Aconitate + H2O (R01325, EC 4.2.1.3). Catalysed by aconitate hydratase: acnA (CH64_515); aconitate hydratase 2 / 2-methylisocitrate dehydratase: acnB (CH64_3320). Then: Isocitrate <=> cis-Aconitate + H2O (R01900, EC 4.2.1.3). Catalysed by aconitate hydratase: acnA; aconitate hydratase 2 / 2-methylisocitrate dehydratase: acnB. Alternatively: Citrate <=> Isocitrate (R01324, EC 4.2.1.3). Catalysed by aconitate hydratase: acnA; aconitate hydratase 2 / 2-methylisocitrate dehydratase: acnB.
3. Isocitrate => 2-Oxoglutarate. Isocitrate + NADP+ <=> Oxalosuccinate + NADPH + H+ (R01899, EC 1.1.1.42). Catalysed by isocitrate dehydrogenase: icd (CH64_898). Then: Oxalosuccinate <=> 2-Oxoglutarate + CO2 (R00268, EC 1.1.1.42). Catalysed by isocitrate dehydrogenase: icd. Alternatively: Isocitrate + NADP+ <=> 2-Oxoglutarate + CO2 + NADPH + H+ (R00267, EC 1.1.1.42). Catalysed by isocitrate dehydrogenase: icd.

## Ornithine biosynthesis, glutamate => ornithine (module M00028, complete in this genome)
1. L-Glutamate => N-Acetyl-L-glutamate. Acetyl-CoA + L-Glutamate <=> CoA + N-Acetyl-L-glutamate (R00259, EC 2.3.1.1). Catalysed by amino-acid N-acetyltransferase: argA (CH64_1697).
2. N-Acetyl-L-glutamate => N-Acetyl-L-glutamate 5-phosphate. ATP + N-Acetyl-L-glutamate <=> ADP + N-Acetyl-L-glutamate 5-phosphate (R02649, EC 2.7.2.8). Catalysed by acetylglutamate kinase: argB (CH64_2708).
3. N-Acetyl-L-glutamate 5-phosphate => N-Acetyl-L-glutamate 5-semialdehyde. N-Acetyl-L-glutamate 5-semialdehyde + Orthophosphate + NADP+ <=> N-Acetyl-L-glutamate 5-phosphate + NADPH + H+ (R03443, EC 1.2.1.38). Catalysed by N-acetyl-gamma-glutamyl-phosphate reductase: argC (CH64_2707).
4. N-Acetyl-L-glutamate 5-semialdehyde => N-Acetylornithine. N-Acetylornithine + 2-Oxoglutarate <=> N-Acetyl-L-glutamate 5-semialdehyde + L-Glutamate (R02283, EC 2.6.1.11). Catalysed by acetylornithine/N-succinyldiaminopimelate aminotransferase: astC (CH64_2373).
5. N-Acetylornithine => L-Ornithine. N-Acetylornithine + H2O <=> Acetate + L-Ornithine (R00669, EC 3.5.1.16). Catalysed by acetylornithine deacetylase: argE (CH64_2706).

## Leucine biosynthesis, 2-oxoisovalerate => 2-oxoisocaproate (module M00432, complete in this genome)
1. 3-Methyl-2-oxobutanoic acid + Acetyl-CoA => alpha-Isopropylmalate. alpha-Isopropylmalate + CoA <=> Acetyl-CoA + 3-Methyl-2-oxobutanoic acid + H2O (R01213, EC 2.3.3.13). Catalysed by 2-isopropylmalate synthase: leuA (CH64_3273).
2. alpha-Isopropylmalate => (2R,3S)-3-Isopropylmalate. alpha-Isopropylmalate <=> 2-Isopropylmaleate + H2O (R03968, EC 4.2.1.33). Catalysed by 3-isopropylmalate/(R)-2-methylmalate dehydratase large subunit: leuC (CH64_3271); 3-isopropylmalate/(R)-2-methylmalate dehydratase small subunit: leuD (CH64_3270). Then: (2R,3S)-3-Isopropylmalate <=> 2-Isopropylmaleate + H2O (R04001, EC 4.2.1.33). Catalysed by 3-isopropylmalate/(R)-2-methylmalate dehydratase large subunit: leuC; 3-isopropylmalate/(R)-2-methylmalate dehydratase small subunit: leuD.
3. (2R,3S)-3-Isopropylmalate => 4-Methyl-2-oxopentanoate. (2R,3S)-3-Isopropylmalate + NAD+ <=> (2S)-2-Isopropyl-3-oxosuccinate + NADH + H+ (R04426, EC 1.1.1.85). Catalysed by 3-isopropylmalate dehydrogenase: leuB (CH64_3272). Then: 4-Methyl-2-oxopentanoate + CO2 <=> (2S)-2-Isopropyl-3-oxosuccinate (R01652). Non-enzymatic.

## Pyruvate oxidation, pyruvate => acetyl-CoA (module M00307, complete in this genome)
1. Pyruvate + Thiamin diphosphate => 2-(alpha-Hydroxyethyl)thiamine diphosphate. Pyruvate + Thiamin diphosphate <=> 2-(alpha-Hydroxyethyl)thiamine diphosphate + CO2 (R00014, EC 1.2.4.1, 2.2.1.6). Catalysed by pyruvate dehydrogenase E1 component: aceE (CH64_3314); acetolactate synthase I/II/III large subunit: CH64_1866, ilvB; acetolactate synthase I/III small subunit: ilvN; acetolactate synthase II small subunit: ilvM.
2. 2-(alpha-Hydroxyethyl)thiamine diphosphate + Enzyme N6-(lipoyl)lysine <=> [Dihydrolipoyllysine-residue acetyltransferase] S-acetyldihydrolipoyllysine + Thiamin diphosphate (R03270, EC 1.2.4.1). Catalysed by pyruvate dehydrogenase E1 component: aceE.
3. [Dihydrolipoyllysine-residue acetyltransferase] S-acetyldihydrolipoyllysine => Acetyl-CoA + Enzyme N6-(dihydrolipoyl)lysine. Acetyl-CoA + Enzyme N6-(dihydrolipoyl)lysine <=> CoA + [Dihydrolipoyllysine-residue acetyltransferase] S-acetyldihydrolipoyllysine (R02569, EC 2.3.1.12). Catalysed by pyruvate dehydrogenase E2 component (dihydrolipoyllysine-residue acetyltransferase): aceF (CH64_3315).
- Alternative to steps 1-3: Pyruvate => Acetyl-CoA. Pyruvate + CoA + NAD+ <=> Acetyl-CoA + CO2 + NADH + H+ (R00209, EC 1.2.1.104). Catalysed by pyruvate dehydrogenase E1 component: aceE; dihydrolipoyl dehydrogenase: CH64_2716, lpdA (CH64_3316); pyruvate dehydrogenase E2 component (dihydrolipoyllysine-residue acetyltransferase): aceF. Alternatively: 2 Reduced ferredoxin + Acetyl-CoA + CO2 + 2 H+ <=> 2 Oxidized ferredoxin + Pyruvate + CoA (R01196, EC 1.2.7.1). Catalysed by pyruvate-ferredoxin/flavodoxin oxidoreductase: nifJ (CH64_646). Alternatively: Pyruvate + CoA + Oxidized flavodoxin <=> Acetyl-CoA + CO2 + Reduced flavodoxin (R10866, EC 1.2.8.1). Catalysed by pyruvate-ferredoxin/flavodoxin oxidoreductase: nifJ.
4. Enzyme N6-(dihydrolipoyl)lysine => Enzyme N6-(lipoyl)lysine. Enzyme N6-(dihydrolipoyl)lysine + NAD+ <=> Enzyme N6-(lipoyl)lysine + NADH + H+ (R07618, EC 1.8.1.4). Catalysed by dihydrolipoyl dehydrogenase: CH64_2716, lpdA.

## Isoleucine biosynthesis, pyruvate => 2-oxobutanoate (module M00535, partly present)
1. Pyruvate => (R)-2-Methylmalate. Reaction R07399. No gene is listed for this step.
2. (R)-2-Methylmalate => 2-Methylmaleate. (R)-2-Methylmalate <=> 2-Methylmaleate + H2O (R03896, EC 4.2.1.35). Catalysed by 3-isopropylmalate/(R)-2-methylmalate dehydratase large subunit: leuC; 3-isopropylmalate/(R)-2-methylmalate dehydratase small subunit: leuD.
3. 2-Methylmaleate => D-erythro-3-Methylmalate. 2-Methylmaleate + H2O <=> D-erythro-3-Methylmalate (R03898, EC 4.2.1.35). Catalysed by 3-isopropylmalate/(R)-2-methylmalate dehydratase large subunit: leuC; 3-isopropylmalate/(R)-2-methylmalate dehydratase small subunit: leuD.
4. D-erythro-3-Methylmalate => 2-Oxobutanoate. 2-Oxobutanoate + CO2 + NADH + H+ <=> D-erythro-3-Methylmalate + NAD+ (R00994, EC 1.1.1.85). Catalysed by 3-isopropylmalate dehydrogenase: leuB.

## Further reactions
- L-Aspartate => 4-Phospho-L-aspartate. ATP + L-Aspartate <=> ADP + 4-Phospho-L-aspartate (R00480, EC 2.7.2.4). Catalysed by aspartate kinase: CH64_2290.
- 4-Phospho-L-aspartate => L-Aspartate 4-semialdehyde. L-Aspartate 4-semialdehyde + Orthophosphate + NADP+ <=> 4-Phospho-L-aspartate + NADPH + H+ (R02291, EC 1.2.1.11). Catalysed by aspartate-semialdehyde dehydrogenase: asd (CH64_2431).
- 2-Oxoglutarate <=> L-Glutamate. L-Alanine + 2-Oxoglutarate <=> Pyruvate + L-Glutamate (R00258, EC 2.6.1.2). Catalysed by alanine-synthesizing transaminase: CH64_1205.
- Links 2-Oxoglutarate + L-Phenylalanine and L-Glutamate + Phenylpyruvate. L-Phenylalanine + 2-Oxoglutarate <=> Phenylpyruvate + L-Glutamate (R00694, EC 2.6.1.1). Catalysed by aspartate aminotransferase: aspC (CH64_1011).
- Links 2-Oxoglutarate + L-Tyrosine and L-Glutamate + 3-(4-Hydroxyphenyl)pyruvate. L-Tyrosine + 2-Oxoglutarate <=> 3-(4-Hydroxyphenyl)pyruvate + L-Glutamate (R00734, EC 2.6.1.1). Catalysed by aspartate aminotransferase: aspC.
- 2-Oxoglutarate => Succinyl-CoA. 2-Oxoglutarate + CoA + NAD+ <=> Succinyl-CoA + CO2 + NADH + H+ (R08549, EC 1.2.1.105). Catalysed by 2-oxoglutarate dehydrogenase E1 component: sucA (CH64_3786); dihydrolipoyl dehydrogenase: CH64_2716, lpdA; 2-oxoglutarate dehydrogenase E2 component (dihydrolipoamide succinyltransferase): sucB (CH64_3787).
- 2-Oxoadipate => Glutaryl-CoA. 2-Oxoadipate + CoA + NAD+ <=> Glutaryl-CoA + CO2 + NADH + H+ (R01933, EC 1.2.1.-). Catalysed by dihydrolipoyl dehydrogenase: CH64_2716, lpdA; 2-oxoglutarate dehydrogenase E2 component (dihydrolipoamide succinyltransferase): sucB.
- 3-Methyl-2-oxobutanoic acid => 2-Methylpropanoyl-CoA. 3-Methyl-2-oxobutanoic acid + CoA + NAD+ <=> 2-Methylpropanoyl-CoA + CO2 + NADH + H+ (R01210, EC 1.2.1.25). Catalysed by dihydrolipoyl dehydrogenase: CH64_2716, lpdA.
- 2-Oxobutanoate <=> (S)-2-Aminobutanoate. (S)-2-Aminobutanoate + 2-Oxoglutarate <=> 2-Oxobutanoate + L-Glutamate (R10991, EC 2.6.1.42). Catalysed by branched-chain amino acid aminotransferase: ilvE.
- (S)-3-Methyl-2-oxopentanoic acid => (S)-2-Methylbutanoyl-CoA. (S)-3-Methyl-2-oxopentanoic acid + CoA + NAD+ <=> (S)-2-Methylbutanoyl-CoA + CO2 + NADH + H+ (R03171, EC 1.2.1.25). Catalysed by dihydrolipoyl dehydrogenase: CH64_2716, lpdA.
- Oxaloacetate <=> L-Aspartate. L-Aspartate + 2-Oxoglutarate <=> Oxaloacetate + L-Glutamate (R00355, EC 2.6.1.1). Catalysed by aspartate aminotransferase: aspC.
- alpha-Isopropylmalate => (2R,3S)-3-Isopropylmalate. (2R,3S)-3-Isopropylmalate <=> alpha-Isopropylmalate (R10170, EC 4.2.1.33). Catalysed by 3-isopropylmalate/(R)-2-methylmalate dehydratase large subunit: leuC; 3-isopropylmalate/(R)-2-methylmalate dehydratase small subunit: leuD.
- (2R,3S)-3-Isopropylmalate => 4-Methyl-2-oxopentanoate. (2R,3S)-3-Isopropylmalate + NAD+ <=> 4-Methyl-2-oxopentanoate + CO2 + NADH + H+ (R10052, EC 1.1.1.85). Catalysed by 3-isopropylmalate dehydrogenase: leuB.
- 4-Methyl-2-oxopentanoate <=> L-Leucine. L-Leucine + 2-Oxoglutarate <=> 4-Methyl-2-oxopentanoate + L-Glutamate (R01090, EC 2.6.1.42). Catalysed by branched-chain amino acid aminotransferase: ilvE.
- 4-Methyl-2-oxopentanoate => 3-Methylbutanoyl-CoA. 4-Methyl-2-oxopentanoate + CoA + NAD+ <=> 3-Methylbutanoyl-CoA + CO2 + NADH + H+ (R01651, EC 1.2.1.25). Catalysed by dihydrolipoyl dehydrogenase: CH64_2716, lpdA.
- 2-(2'-Methylthio)ethylmalic acid <=> 3-(2'-Methylthio)ethylmalic acid (R08620, EC 4.2.1.170). Catalysed by 3-isopropylmalate/(R)-2-methylmalate dehydratase large subunit: leuC.
- Links 2-Oxo-5-methylthiopentanoic acid and Homomethionine. 2-Oxo-5-methylthiopentanoic acid + L-Amino acid <=> Homomethionine + 2-Oxo acid (R08622, EC 2.6.1.-). Catalysed by branched-chain amino acid aminotransferase: ilvE.
- 2-(3'-Methylthio)propylmalic acid <=> 3-(3'-Methylthio)propylmalic acid (R08624, EC 4.2.1.170). Catalysed by 3-isopropylmalate/(R)-2-methylmalate dehydratase large subunit: leuC.
- Links 2-Oxo-6-methylthiohexanoic acid and Dihomomethionine. 2-Oxo-6-methylthiohexanoic acid + L-Amino acid <=> Dihomomethionine + 2-Oxo acid (R08626, EC 2.6.1.-). Catalysed by branched-chain amino acid aminotransferase: ilvE.
- 2-(4'-Methylthio)butylmalic acid <=> 3-(4'-Methylthio)butylmalic acid (R08628, EC 4.2.1.170). Catalysed by 3-isopropylmalate/(R)-2-methylmalate dehydratase large subunit: leuC.
- 2-(5'-Methylthio)pentylmalic acid <=> 3-(5'-Methylthio)pentylmalic acid (R08634, EC 4.2.1.170). Catalysed by 3-isopropylmalate/(R)-2-methylmalate dehydratase large subunit: leuC.
- 2-(6'-Methylthio)hexylmalic acid <=> 3-(6'-Methylthio)hexylmalic acid (R08641, EC 4.2.1.170). Catalysed by 3-isopropylmalate/(R)-2-methylmalate dehydratase large subunit: leuC.
- 2-(7'-Methylthio)heptylmalic acid <=> 3-(7'-Methylthio)heptylmalic acid (R08645, EC 4.2.1.170). Catalysed by 3-isopropylmalate/(R)-2-methylmalate dehydratase large subunit: leuC.

## Modules complete in this genome
- Valine/isoleucine biosynthesis, pyruvate => valine / 2-oxobutanoate => isoleucine (M00019)
- Ornithine biosynthesis, glutamate => ornithine (M00028)
- Citrate cycle, first carbon oxidation, oxaloacetate => 2-oxoglutarate (M00010)
- Citrate cycle, second carbon oxidation, 2-oxoglutarate => oxaloacetate (M00011)
- Leucine biosynthesis, 2-oxoisovalerate => 2-oxoisocaproate (M00432)
- Pyruvate oxidation, pyruvate => acetyl-CoA (M00307)
